Carnitine shuttle (mitochondrial) in Homo sapiens
Subsystem of model_modified (SysBioChalmers/EnzymeConstrained_humanModels), a genome-scale metabolic model of Homo sapiens. It holds 110 reactions and 6 genes.

reaction | equation | compartment | EC | gene rule | PMID
HMR_0161 | CoA + O-butanoylcarnitine ⇌ butyryl-CoA + L-carnitine | mitochondria | 2.3.1.7 | CRAT or CPT2 | 12133002, 4475632, 5810070
HMR_0160 | L-carnitine [cytosol] + O-butanoylcarnitine [mitochondria] ⇌ L-carnitine [mitochondria] + O-butanoylcarnitine [cytosol] | several | - | SLC25A20 | 14598172, 18406340, 6361812, 8132483, 1735445, 1988962, 2351134, 2355017, 7892212
HMR_0162 | L-carnitine [mitochondria] + L-octanoylcarnitine [cytosol] ⇌ L-carnitine [cytosol] + L-octanoylcarnitine [mitochondria] | several | - | SLC25A20 | 14598172, 18406340, 6361812, 8132483, 1735445, 1988962, 2351134, 2355017, 7892212
HMR_2596 | L-carnitine [cytosol] + O-propanoylcarnitine [mitochondria] ⇌ L-carnitine [mitochondria] + O-propanoylcarnitine [cytosol] | several | - | SLC25A20 or SLC25A29 | 14598172, 18406340, 6361812, 8132483, 1735445, 1988962, 2351134, 2355017, 7892212
HMR_0163 | CoA + L-octanoylcarnitine ⇌ L-carnitine + octanoyl-CoA | mitochondria | 2.3.1.137 | CROT | 1735445, 1988962, 2355017, 6361812, 7892212
HMR_2592 | L-carnitine [mitochondria] + O-acetylcarnitine [cytosol] → L-carnitine [cytosol] + O-acetylcarnitine [mitochondria] | several | - | SLC25A20 or SLC25A29 | 14598172, 18406340, 6361812, 8132483, 1735445, 1988962, 2351134, 2355017, 7892212
HMR_2603: HMR 2603 | dodecanoylcarnitine [mitochondria] + L-carnitine [cytosol] ⇌ dodecanoylcarnitine [cytosol] + L-carnitine [mitochondria] | several | - | SLC25A20 or SLC25A29 or SLC22A4 | -
HMR_2593 | CoA + O-acetylcarnitine ⇌ acetyl-CoA + L-carnitine | mitochondria | 2.3.1.7 | CRAT or CPT2 | 14598172, 2351134, 6361812, 8132483
HMR_2598 | CoA + O-propanoylcarnitine ⇌ L-carnitine + propanoyl-CoA | mitochondria | 2.3.1.7 | CRAT or CPT2 | 12133002, 4475632, 5810070
HMR_2600 | L-carnitine [mitochondria] + malonyl-carnitin [cytosol] → L-carnitine [cytosol] + malonyl-carnitin [mitochondria] | several | - | SLC25A20 or SLC25A29 or SLC22A4 | 14598172, 18406340, 6361812, 8132483, 1735445, 1988962, 2351134, 2355017, 7892212
HMR_2606 | L-carnitine [cytosol] + tridecanoylcarnitine [mitochondria] ⇌ L-carnitine [mitochondria] + tridecanoylcarnitine [cytosol] | several | - | SLC25A20 or SLC25A29 or SLC22A4 | -
HMR_2601 | CoA + malonyl-carnitin ⇌ L-carnitine + malonyl-CoA | mitochondria | 2.3.1.7 | CRAT or CPT2 | 1735445, 1988962, 2355017, 6361812, 7892212
HMR_2604: Carnitine O-Acetyltransferase | CoA + dodecanoylcarnitine ⇌ lauroyl-CoA + L-carnitine | mitochondria | 2.3.1.7 | CRAT or CPT2 | -
HMR_2607 | CoA + tridecanoylcarnitine ⇌ L-carnitine + tridecanoyl-CoA | mitochondria | 2.3.1.7 | CRAT or CPT2 | -
HMR_2609: HMR 2609 | L-carnitine [cytosol] + tetradecanoylcarnitine [mitochondria] ⇌ L-carnitine [mitochondria] + tetradecanoylcarnitine [cytosol] | several | - | SLC25A20 or SLC25A29 or SLC22A4 | -
HMR_2610: Carnitine O-Acetyltransferase | CoA + tetradecanoylcarnitine ⇌ L-carnitine + myristoyl-CoA | mitochondria | 2.3.1.7 | CRAT or CPT2 | -
HMR_2612 | L-carnitine [cytosol] + tetradecenoylcarnitine(5) [mitochondria] ⇌ L-carnitine [mitochondria] + tetradecenoylcarnitine(5) [cytosol] | several | - | SLC25A20 or SLC25A29 or SLC22A4 | -
HMR_2613: Carnitine O-Acetyltransferase | (9E)-tetradecenoyl-CoA + L-carnitine ⇌ CoA + tetradecenoylcarnitine(5) | mitochondria | 2.3.1.7 | CRAT or CPT2 | -
HMR_2616 | L-carnitine [cytosol] + tetradecenoylcarnitine(7) [mitochondria] ⇌ L-carnitine [mitochondria] + tetradecenoylcarnitine(7) [cytosol] | several | - | SLC25A20 or SLC25A29 or SLC22A4 | -
HMR_2618 | (7Z)-tetradecenoyl-CoA + L-carnitine ⇌ CoA + tetradecenoylcarnitine(7) | mitochondria | 2.3.1.7 | CRAT or CPT2 | -
HMR_2621: HMR 2621 | L-carnitine [cytosol] + tetradecenoylcarnitine(9) [mitochondria] ⇌ L-carnitine [mitochondria] + tetradecenoylcarnitine(9) [cytosol] | several | - | SLC25A20 or SLC25A29 or SLC22A4 | -
HMR_2622: Carnitine O-Acetyltransferase | 5-tetradecenoyl-CoA + L-carnitine ⇌ CoA + tetradecenoylcarnitine(9) | mitochondria | 2.3.1.7 | CRAT or CPT2 | -
HMR_2624: HMR 2624 | L-carnitine [cytosol] + pentadecanoylcarnitine [mitochondria] ⇌ L-carnitine [mitochondria] + pentadecanoylcarnitine [cytosol] | several | - | SLC25A20 or SLC25A29 or SLC22A4 | -
HMR_2625 | CoA + pentadecanoylcarnitine ⇌ L-carnitine + pentadecanoyl-CoA | mitochondria | 2.3.1.7 | CRAT or CPT2 | -
HMR_2629 | L-carnitine [cytosol] + L-palmitoylcarnitine [mitochondria] ⇌ L-carnitine [mitochondria] + L-palmitoylcarnitine [cytosol] | several | - | SLC25A20 or SLC25A29 or SLC22A4 | 14598172, 18406340, 6361812, 8132483, 1735445, 1988962, 2351134, 2355017, 7892212, 9399886
HMR_2630 | CoA + L-palmitoylcarnitine ⇌ L-carnitine + palmitoyl-CoA | mitochondria | 2.3.1.7 | CRAT or CPT2 | 1735445, 1988962, 2355017, 6361812, 7892212, 7711730
HMR_2634: HMR 2634 | hexadecenoylcarnitine(9) [mitochondria] + L-carnitine [cytosol] ⇌ hexadecenoylcarnitine(9) [cytosol] + L-carnitine [mitochondria] | several | - | SLC25A20 or SLC25A29 or SLC22A4 | -
HMR_2635: Carnitine O-Acetyltransferase | 7-hexadecenoyl-CoA + L-carnitine ⇌ CoA + hexadecenoylcarnitine(9) | mitochondria | 2.3.1.7 | CRAT or CPT2 | -
HMR_2638 | L-carnitine [cytosol] + palmitoleoyl-carnitine [mitochondria] ⇌ L-carnitine [mitochondria] + palmitoleoyl-carnitine [cytosol] | several | - | SLC25A20 or SLC25A29 or SLC22A4 | 14598172, 18406340, 6361812, 8132483, 1735445, 1988962, 2351134, 2355017, 7892212
HMR_2640 | CoA + palmitoleoyl-carnitine ⇌ L-carnitine + palmitoleoyl-CoA | mitochondria | 2.3.1.7 | CRAT or CPT2 | 1735445, 1988962, 2355017, 6361812, 7892212
HMR_2644: HMR 2644 | heptadecanoylcarnitine [mitochondria] + L-carnitine [cytosol] ⇌ heptadecanoylcarnitine [cytosol] + L-carnitine [mitochondria] | several | - | SLC25A20 or SLC25A29 or SLC22A4 | -
HMR_2646 | CoA + heptadecanoylcarnitine ⇌ heptadecanoyl-CoA + L-carnitine | mitochondria | 2.3.1.7 | CRAT or CPT2 | -
HMR_2649: HMR 2649 | heptadecenoylcarnitine(7) [mitochondria] + L-carnitine [cytosol] ⇌ heptadecenoylcarnitine(7) [cytosol] + L-carnitine [mitochondria] | several | - | SLC25A20 or SLC25A29 or SLC22A4 | -
HMR_2650: Carnitine O-Acetyltransferase | (10Z)-heptadecenoyl-CoA + L-carnitine ⇌ CoA + heptadecenoylcarnitine(7) | mitochondria | 2.3.1.7 | CRAT or CPT2 | -
HMR_2652: HMR 2652 | heptadecenoylcarnitine(8) [mitochondria] + L-carnitine [cytosol] ⇌ heptadecenoylcarnitine(8) [cytosol] + L-carnitine [mitochondria] | several | - | SLC25A20 or SLC25A29 or SLC22A4 | -
HMR_2653: Carnitine O-Acetyltransferase | 9-heptadecenoyl-CoA + L-carnitine ⇌ CoA + heptadecenoylcarnitine(8) | mitochondria | 2.3.1.7 | CRAT or CPT2 | -
HMR_2655 | L-carnitine [cytosol] + stearoylcarnitine [mitochondria] ⇌ L-carnitine [mitochondria] + stearoylcarnitine [cytosol] | several | - | SLC25A20 or SLC25A29 or SLC22A4 | -
HMR_2656 | CoA + stearoylcarnitine ⇌ L-carnitine + stearoyl-CoA | mitochondria | 2.3.1.7 | CRAT or CPT2 | -
HMR_2658 | L-carnitine [cytosol] + octadecenoylcarnitine(5) [mitochondria] ⇌ L-carnitine [mitochondria] + octadecenoylcarnitine(5) [cytosol] | several | - | SLC25A20 or SLC25A29 or SLC22A4 | -
HMR_2659: Carnitine O-Acetyltransferase | (13Z)-octadecenoyl-CoA + L-carnitine ⇌ CoA + octadecenoylcarnitine(5) | mitochondria | 2.3.1.7 | CRAT or CPT2 | -
HMR_2661: HMR 2661 | L-carnitine [cytosol] + octadecenoylcarnitine(7) [mitochondria] ⇌ L-carnitine [mitochondria] + octadecenoylcarnitine(7) [cytosol] | several | - | SLC25A20 or SLC25A29 or SLC22A4 | -
HMR_2662 | CoA + octadecenoylcarnitine(7) ⇌ cis-vaccenoyl-CoA + L-carnitine | mitochondria | 2.3.1.7 | CRAT or CPT2 | -
HMR_2664 | L-carnitine [cytosol] + L-oleoylcarnitine [mitochondria] ⇌ L-carnitine [mitochondria] + L-oleoylcarnitine [cytosol] | several | - | SLC25A20 or SLC25A29 or SLC22A4 | 14598172, 18406340, 6361812, 8132483, 1735445, 1988962, 2351134, 2355017, 7892212
HMR_2665 | CoA + L-oleoylcarnitine ⇌ L-carnitine + oleoyl-CoA | mitochondria | 2.3.1.7 | CRAT or CPT2 | 1735445, 1988962, 2355017, 6361812, 7892212
HMR_2667: HMR 2667 | (9E)-octadecenoylcarnitine [cytosol] + L-carnitine [mitochondria] ⇌ (9E)-octadecenoylcarnitine [mitochondria] + L-carnitine [cytosol] | several | - | SLC25A20 or SLC25A29 or SLC22A4 | -
HMR_2668: Carnitine O-Acetyltransferase | (9E)-octadecenoyl-CoA + L-carnitine ⇌ (9E)-octadecenoylcarnitine + CoA | mitochondria | 2.3.1.7 | CRAT or CPT2 | -
HMR_2670: HMR 2670 | L-carnitine [cytosol] + octadecenoylcarnitine(11) [mitochondria] ⇌ L-carnitine [mitochondria] + octadecenoylcarnitine(11) [cytosol] | several | - | SLC25A20 or SLC25A29 or SLC22A4 | -
HMR_2671: Carnitine O-Acetyltransferase | (7Z)-octadecenoyl-CoA + L-carnitine ⇌ CoA + octadecenoylcarnitine(11) | mitochondria | 2.3.1.7 | CRAT or CPT2 | -
HMR_2673: HMR 2673 | (6Z,9Z)-octadecadienoylcarnitine [cytosol] + L-carnitine [mitochondria] ⇌ (6Z,9Z)-octadecadienoylcarnitine [mitochondria] + L-carnitine [cytosol] | several | - | SLC25A20 or SLC25A29 or SLC22A4 | -
HMR_2674 | (6Z,9Z)-octadecadienoyl-CoA + L-carnitine ⇌ (6Z,9Z)-octadecadienoylcarnitine + CoA | mitochondria | 2.3.1.7 | CRAT or CPT2 | -
HMR_2676: HMR 2676 | L-carnitine [cytosol] + nonadecanoylcarnitine [mitochondria] ⇌ L-carnitine [mitochondria] + nonadecanoylcarnitine [cytosol] | several | - | SLC25A20 or SLC25A29 or SLC22A4 | -
HMR_2677: Carnitine O-Acetyltransferase | CoA + nonadecanoylcarnitine ⇌ L-carnitine + nonadecanoyl-CoA | mitochondria | 2.3.1.7 | CRAT or CPT2 | -
HMR_2679: HMR 2679 | eicosanoylcarnitine [mitochondria] + L-carnitine [cytosol] ⇌ eicosanoylcarnitine [cytosol] + L-carnitine [mitochondria] | several | - | SLC25A20 or SLC25A29 or SLC22A4 | -
HMR_2680 | CoA + eicosanoylcarnitine ⇌ eicosanoyl-CoA + L-carnitine | mitochondria | 2.3.1.7 | CRAT or CPT2 | -
HMR_2682: HMR 2682 | eicosenoylcarnitine(7) [mitochondria] + L-carnitine [cytosol] ⇌ eicosenoylcarnitine(7) [cytosol] + L-carnitine [mitochondria] | several | - | SLC25A20 or SLC25A29 or SLC22A4 | -
HMR_2683: Carnitine O-Acetyltransferase | (13Z)-eicosenoyl-CoA + L-carnitine ⇌ CoA + eicosenoylcarnitine(7) | mitochondria | 2.3.1.7 | CRAT or CPT2 | -
HMR_2685: HMR 2685 | eicosenoylcarnitine(9) [mitochondria] + L-carnitine [cytosol] ⇌ eicosenoylcarnitine(9) [cytosol] + L-carnitine [mitochondria] | several | - | SLC25A20 or SLC25A29 or SLC22A4 | -
HMR_2686: Carnitine O-Acetyltransferase | (11Z)-eicosenoyl-CoA + L-carnitine ⇌ CoA + eicosenoylcarnitine(9) | mitochondria | 2.3.1.7 | CRAT or CPT2 | -
HMR_2688: HMR 2688 | eicosenoylcarnitine(11) [mitochondria] + L-carnitine [cytosol] ⇌ eicosenoylcarnitine(11) [cytosol] + L-carnitine [mitochondria] | several | - | SLC25A20 or SLC25A29 or SLC22A4 | -
HMR_2689: Carnitine O-Acetyltransferase | 9-eicosenoyl-CoA + L-carnitine ⇌ CoA + eicosenoylcarnitine(11) | mitochondria | 2.3.1.7 | CRAT or CPT2 | -
HMR_2691: HMR 2691 | (8Z,11Z)-eicosadienoylcarnitine [cytosol] + L-carnitine [mitochondria] ⇌ (8Z,11Z)-eicosadienoylcarnitine [mitochondria] + L-carnitine [cytosol] | several | - | SLC25A20 or SLC25A29 or SLC22A4 | -
HMR_2692: Carnitine O-Acetyltransferase | (8Z,11Z)-eicosadienoyl-CoA + L-carnitine ⇌ (8Z,11Z)-eicosadienoylcarnitine + CoA | mitochondria | 2.3.1.7 | CRAT or CPT2 | -
HMR_2695: HMR 2695 | (5Z,8Z,11Z)-eicosatrienoylcarnitine [cytosol] + L-carnitine [mitochondria] ⇌ (5Z,8Z,11Z)-eicosatrienoylcarnitine [mitochondria] + L-carnitine [cytosol] | several | - | SLC25A20 or SLC25A29 or SLC22A4 | -
HMR_2697: Carnitine O-Acetyltransferase | (5Z,8Z,11Z)-eicosatrienoyl-CoA + L-carnitine ⇌ (5Z,8Z,11Z)-eicosatrienoylcarnitine + CoA | mitochondria | 2.3.1.7 | CRAT or CPT2 | -
HMR_2700: HMR 2700 | heneicosanoylcarnitine [mitochondria] + L-carnitine [cytosol] ⇌ heneicosanoylcarnitine [cytosol] + L-carnitine [mitochondria] | several | - | SLC25A20 or SLC25A29 or SLC22A4 | -
HMR_2701: Carnitine O-Acetyltransferase | CoA + heneicosanoylcarnitine ⇌ heneicosanoyl-CoA + L-carnitine | mitochondria | 2.3.1.7 | CRAT or CPT2 | -
HMR_2703: HMR 2703 | docosanoylcarnitine [mitochondria] + L-carnitine [cytosol] ⇌ docosanoylcarnitine [cytosol] + L-carnitine [mitochondria] | several | - | SLC25A20 or SLC25A29 or SLC22A4 | -
HMR_2704: Carnitine O-Acetyltransferase | CoA + docosanoylcarnitine ⇌ docosanoyl-CoA + L-carnitine | mitochondria | 2.3.1.7 | CRAT or CPT2 | -
HMR_2706: HMR 2706 | docosenoylcarnitine [mitochondria] + L-carnitine [cytosol] ⇌ docosenoylcarnitine [cytosol] + L-carnitine [mitochondria] | several | - | SLC25A20 or SLC25A29 or SLC22A4 | -
HMR_2707: Carnitine O-Acetyltransferase | (13Z)-docosenoyl-CoA + L-carnitine ⇌ CoA + docosenoylcarnitine | mitochondria | 2.3.1.7 | CRAT or CPT2 | -
HMR_2709: HMR 2709 | docosenoylcarnitine(11) [mitochondria] + L-carnitine [cytosol] ⇌ docosenoylcarnitine(11) [cytosol] + L-carnitine [mitochondria] | several | - | SLC25A20 or SLC25A29 or SLC22A4 | -
HMR_2710: Carnitine O-Acetyltransferase | (11Z)-docosenoyl-CoA + L-carnitine ⇌ CoA + docosenoylcarnitine(11) | mitochondria | 2.3.1.7 | CRAT or CPT2 | -
HMR_2712: HMR 2712 | L-carnitine [cytosol] + octadecatrienoylcarnitine [mitochondria] ⇌ L-carnitine [mitochondria] + octadecatrienoylcarnitine [cytosol] | several | - | SLC25A20 or SLC25A29 or SLC22A4 | -
HMR_2713: Carnitine O-Acetyltransferase | CoA + octadecatrienoylcarnitine ⇌ L-carnitine + linolenoyl-CoA | mitochondria | 2.3.1.7 | CRAT or CPT2 | -
HMR_2715: HMR 2715 | (6Z,9Z,12Z,15Z)-octadecatetraenoylcarnitine [cytosol] + L-carnitine [mitochondria] ⇌ (6Z,9Z,12Z,15Z)-octadecatetraenoylcarnitine [mitochondria] + L-carnitine [cytosol] | several | - | SLC25A20 or SLC25A29 or SLC22A4 | -
HMR_2716 | (6Z,9Z,12Z,15Z)-octadecatetraenoyl-CoA + L-carnitine ⇌ (6Z,9Z,12Z,15Z)-octadecatetraenoylcarnitine + CoA | mitochondria | 2.3.1.7 | CRAT or CPT2 | -
HMR_2718: HMR 2718 | (8Z,11Z,14Z,17Z)-eicosatetraenoylcarnitine [cytosol] + L-carnitine [mitochondria] ⇌ (8Z,11Z,14Z,17Z)-eicosatetraenoylcarnitine [mitochondria] + L-carnitine [cytosol] | several | - | SLC25A20 or SLC25A29 or SLC22A4 | -
HMR_2719 | (8Z,11Z,14Z,17Z)-eicosatetraenoyl-CoA + L-carnitine ⇌ (8Z,11Z,14Z,17Z)-eicosatetraenoylcarnitine + CoA | mitochondria | 2.3.1.7 | CRAT or CPT2 | -
HMR_2722: HMR 2722 | (5Z,8Z,11Z,14Z,17Z)-eicosapentaenoylcarnitine [cytosol] + L-carnitine [mitochondria] ⇌ (5Z,8Z,11Z,14Z,17Z)-eicosapentaenoylcarnitine [mitochondria] + L-carnitine [cytosol] | several | - | SLC25A20 or SLC25A29 or SLC22A4 | -
HMR_2724 | (5Z,8Z,11Z,14Z,17Z)-eicosapentaenoyl-CoA + L-carnitine ⇌ (5Z,8Z,11Z,14Z,17Z)-eicosapentaenoylcarnitine + CoA | mitochondria | 2.3.1.7 | CRAT or CPT2 | -
HMR_2727: HMR 2727 | (7Z,10Z,13Z,16Z,19Z)-docosapentaenoylcarnitine [cytosol] + L-carnitine [mitochondria] ⇌ (7Z,10Z,13Z,16Z,19Z)-docosapentaenoylcarnitine [mitochondria] + L-carnitine [cytosol] | several | - | SLC25A20 or SLC25A29 or SLC22A4 | -
HMR_2729 | (7Z,10Z,13Z,16Z,19Z)-docosapentaenoyl-CoA + L-carnitine ⇌ (7Z,10Z,13Z,16Z,19Z)-docosapentaenoylcarnitine + CoA | mitochondria | 2.3.1.7 | CRAT or CPT2 | -
HMR_2731: HMR 2731 | docosahexaenoylcarnitine [mitochondria] + L-carnitine [cytosol] ⇌ docosahexaenoylcarnitine [cytosol] + L-carnitine [mitochondria] | several | - | SLC25A20 or SLC25A29 or SLC22A4 | -
HMR_2732 | (4Z,7Z,10Z,13Z,16Z,19Z)-docosahexaenoyl-CoA + L-carnitine ⇌ CoA + docosahexaenoylcarnitine | mitochondria | 2.3.1.7 | CRAT or CPT2 | -
HMR_2734: HMR 2734 | (11Z,14Z,17Z)-eicosatrienoylcarnitine [cytosol] + L-carnitine [mitochondria] ⇌ (11Z,14Z,17Z)-eicosatrienoylcarnitine [mitochondria] + L-carnitine [cytosol] | several | - | SLC25A20 or SLC25A29 or SLC22A4 | -
HMR_2735: Carnitine O-Acetyltransferase | (11Z,14Z,17Z)-eicosatrienoyl-CoA + L-carnitine ⇌ (11Z,14Z,17Z)-eicosatrienoylcarnitine + CoA | mitochondria | 2.3.1.7 | CRAT or CPT2 | -
HMR_2737: HMR 2737 | 13,16,19-docosatrienoylcarnitine [cytosol] + L-carnitine [mitochondria] ⇌ 13,16,19-docosatrienoylcarnitine [mitochondria] + L-carnitine [cytosol] | several | - | SLC25A20 or SLC25A29 or SLC22A4 | -
HMR_2738: Carnitine O-Acetyltransferase | 13,16,19-docosatrienoyl-CoA + L-carnitine ⇌ 13,16,19-docosatrienoylcarnitine + CoA | mitochondria | 2.3.1.7 | CRAT or CPT2 | -
HMR_2740: HMR 2740 | 10,13,16,19-docosatetraenoylcarnitine [cytosol] + L-carnitine [mitochondria] ⇌ 10,13,16,19-docosatetraenoylcarnitine [mitochondria] + L-carnitine [cytosol] | several | - | SLC25A20 or SLC25A29 or SLC22A4 | -
HMR_2741: Carnitine O-Acetyltransferase | 10,13,16,19-docosatetraenoyl-CoA + L-carnitine ⇌ 10,13,16,19-docosatetraenoylcarnitine + CoA | mitochondria | 2.3.1.7 | CRAT or CPT2 | -
HMR_2744 | L-carnitine [cytosol] + linoleic-carnitine [mitochondria] ⇌ L-carnitine [mitochondria] + linoleic-carnitine [cytosol] | several | - | SLC25A20 or SLC25A29 or SLC22A4 | -
HMR_2748 | gamma-linolenoylcarnitine [mitochondria] + L-carnitine [cytosol] ⇌ gamma-linolenoylcarnitine [cytosol] + L-carnitine [mitochondria] | several | - | SLC25A20 or SLC25A29 or SLC22A4 | -
HMR_2750 | CoA + gamma-linolenoylcarnitine ⇌ gamma-linolenoyl-CoA + L-carnitine | mitochondria | 2.3.1.7 | CRAT or CPT2 | -
HMR_2753: HMR 2753 | eicosatrienoylcarnitine [mitochondria] + L-carnitine [cytosol] ⇌ eicosatrienoylcarnitine [cytosol] + L-carnitine [mitochondria] | several | - | SLC25A20 or SLC25A29 or SLC22A4 | -
HMR_2754 | CoA + eicosatrienoylcarnitine ⇌ dihomo-gamma-linolenoyl-CoA + L-carnitine | mitochondria | 2.3.1.7 | CRAT or CPT2 | -
HMR_2757: HMR 2757 | arachidonyl-carnitine [mitochondria] + L-carnitine [cytosol] ⇌ arachidonyl-carnitine [cytosol] + L-carnitine [mitochondria] | several | - | SLC25A20 or SLC25A29 or SLC22A4 | -
HMR_2758 | arachidonyl-carnitine + CoA ⇌ arachidonyl-CoA + L-carnitine | mitochondria | 2.3.1.7 | CRAT or CPT2 | -
HMR_2760: HMR 2760 | L-carnitine [cytosol] + ocosatetraenoylcarnitine [mitochondria] ⇌ L-carnitine [mitochondria] + ocosatetraenoylcarnitine [cytosol] | several | - | SLC25A20 or SLC25A29 or SLC22A4 | -
HMR_2761 | (7Z,10Z,13Z,16Z)-docosatetraenoyl-CoA + L-carnitine ⇌ CoA + ocosatetraenoylcarnitine | mitochondria | 2.3.1.7 | CRAT or CPT2 | -
HMR_2764: HMR 2764 | (4Z,7Z,10Z,13Z,16Z)-docosapentaenoylcarnitine [cytosol] + L-carnitine [mitochondria] ⇌ (4Z,7Z,10Z,13Z,16Z)-docosapentaenoylcarnitine [mitochondria] + L-carnitine [cytosol] | several | - | SLC25A20 or SLC25A29 or SLC22A4 | -
HMR_2766 | (4Z,7Z,10Z,13Z,16Z)-docosapentaenoyl-CoA + L-carnitine ⇌ (4Z,7Z,10Z,13Z,16Z)-docosapentaenoylcarnitine + CoA | mitochondria | 2.3.1.7 | CRAT or CPT2 | -
HMR_2769: HMR 2769 | eicosadienoylcarnitine [mitochondria] + L-carnitine [cytosol] ⇌ eicosadienoylcarnitine [cytosol] + L-carnitine [mitochondria] | several | - | SLC25A20 or SLC25A29 or SLC22A4 | -
HMR_2770: Carnitine O-Acetyltransferase | (11Z,14Z)-eicosadienoyl-CoA + L-carnitine ⇌ CoA + eicosadienoylcarnitine | mitochondria | 2.3.1.7 | CRAT or CPT2 | -
HMR_2772: HMR 2772 | (13Z,16Z)-docosadienoylcarnitine [cytosol] + L-carnitine [mitochondria] ⇌ (13Z,16Z)-docosadienoylcarnitine [mitochondria] + L-carnitine [cytosol] | several | - | SLC25A20 or SLC25A29 or SLC22A4 | -
HMR_2773: Carnitine O-Acetyltransferase | (13Z,16Z)-docosadienoyl-CoA + L-carnitine ⇌ (13Z,16Z)-docosadienoylcarnitine + CoA + H+ | mitochondria | 2.3.1.7 | CRAT or CPT2 | -
HMR_2775: HMR 2775 | 10,13,16-docosatrienoylcarnitine [cytosol] + L-carnitine [mitochondria] ⇌ 10,13,16-docosatrienoylcarnitine [mitochondria] + L-carnitine [cytosol] | several | - | SLC25A20 or SLC25A29 or SLC22A4 | -
HMR_2776: Carnitine O-Acetyltransferase | 10,13,16-docosatrienoyl-CoA + L-carnitine ⇌ 10,13,16-docosatrienoylcarnitine + CoA | mitochondria | 2.3.1.7 | CRAT or CPT2 | -
HMR_3520: HMR 3520 | 4,8-dimethylnonanoylcarnitine [cytosol] + L-carnitine [mitochondria] ⇌ 4,8-dimethylnonanoylcarnitine [mitochondria] + L-carnitine [cytosol] | several | - | - | -
HMR_3519 | 4(R),8-dimethyl-nonanoyl-CoA + L-carnitine ⇌ 4,8-dimethylnonanoylcarnitine + CoA | mitochondria | - | - | -
HMR_2745 | CoA + linoleic-carnitine → L-carnitine + linoleoyl-CoA | mitochondria | 2.3.1.7 | CRAT or CPT2 | -